# De Novo Triacylglycerol Biosynthesis TG(18:1(9Z)/20:4(5Z,8Z,11Z,14Z)/20:5(5Z,8Z,11Z,14Z,17Z)) (SMP0022410, PW023285)

Organism: Homo sapiens
Category: Metabolic

## Summary
A triglyceride (TG, triacylglycerol, TAG, or triacylglyceride) is an ester derived from glycerol and three fatty acids. Triglycerides are the main constituents of body fat in humans and other animals, as well as vegetable fat. They are also present in the blood to enable the bidirectional transference of adipose fat and blood glucose from the liver, and are a major component of human skin oils. (Wikipedia) De novo biosynthesis of triglycerides is also known as the phosphatidic acid pathway, and it is mainly associated with the liver and adipose tissue. All membrane-localized enzymes are coloured dark green in the image. First, dihydroxyacetone phosphate (or glycerone phosphate) from glycolysis is used by the cytosolic enzyme glycerol-3-phosphate dehydrogenase [NAD(+)] to synthesize sn-glycerol 3-phosphate. Second, the mitochondrial outer membrane enzyme glycerol-3-phosphate acyltransferase esterifies an acyl-group to the sn-1 position of sn-glycerol 3-phosphate to form 1-acyl-sn-glycerol 3-phosphate (lysophosphatidic acid or LPA). The next three steps are localized to the endoplasmic reticulum membrane. The enzyme 1-acyl-sn-glycerol-3-phosphate acyltransferase converts LPA into phosphatidic acid (1,2-diacyl-sn-glycerol 3-phosphate) by esterifying an acyl-group to the sn-2 position of the glycerol backbone. Next, magnesium-dependent phosphatidate phosphatase catalyzes the conversion of phosphatidic acid into diacylglycerol. Last, the enzyme diacylglycerol O-acyltransferase synthesizes triacylglycerol from diacylglycerol and a fatty acyl-CoA.

## Reactions and transport
1. NADH + Dihydroxyacetone phosphate + Hydrogen Ion => NAD + Glycerol 3-phosphate; catalysed by Glycerol-3-phosphate dehydrogenase [NAD(+)], cytoplasmic (GPD1)
2. Oleoyl-CoA + Glycerol 3-phosphate => Coenzyme A + LPA(18:1(9Z)/0:0); catalysed by Glycerol-3-phosphate acyltransferase 1, mitochondrial (GPAM)
3. LPA(18:1(9Z)/0:0) + Arachidonyl-CoA => Coenzyme A + PA(18:1(9Z)/20:4(5Z,8Z,11Z,14Z)); catalysed by 1-acyl-sn-glycerol-3-phosphate acyltransferase alpha (AGPAT1)
4. PA(18:1(9Z)/20:4(5Z,8Z,11Z,14Z)) + Water => DG(18:1(9Z)/20:4(5Z,8Z,11Z,14Z)/0:0) + Phosphate; catalysed by Phosphatidate phosphatase LPIN1 (LPIN1)
5. DG(18:1(9Z)/20:4(5Z,8Z,11Z,14Z)/0:0) + Eicosapentaenoyl-CoA => Coenzyme A + TG(18:1(9Z)/20:4(5Z,8Z,11Z,14Z)/20:5(5Z,8Z,11Z,14Z,17Z)); catalysed by Diacylglycerol O-acyltransferase 1 (DGAT1)

## Linked pathways
Glycolysis via Dihydroxyacetone phosphate

## Proteins
1-acyl-sn-glycerol-3-phosphate acyltransferase alpha (AGPAT1, Q99943); Diacylglycerol O-acyltransferase 1 (DGAT1, O75907); Glycerol-3-phosphate acyltransferase 1, mitochondrial (GPAM, Q9HCL2); Glycerol-3-phosphate dehydrogenase [NAD(+)], cytoplasmic (GPD1, P21695); Phosphatidate phosphatase LPIN1 (LPIN1, Q14693)

## Metabolites
Arachidonyl-CoA; Coenzyme A; DG(18:1(9Z)/20:4(5Z,8Z,11Z,14Z)/0:0); Dihydroxyacetone phosphate; Eicosapentaenoyl-CoA; Glycerol 3-phosphate; Hydrogen Ion; LPA(18:1(9Z)/0:0); NAD; NADH; Oleoyl-CoA; PA(18:1(9Z)/20:4(5Z,8Z,11Z,14Z)); Phosphate; TG(18:1(9Z)/20:4(5Z,8Z,11Z,14Z)/20:5(5Z,8Z,11Z,14Z,17Z)); Water

## References
PMID 18238778, PMID 21873652, PMID 16214399, PMID 8944226, PMID 24549054, PMID 7772607, PMID 14702039, PMID 17974005